# Methane metabolism - Streptococcus anginosus C238
KEGG pathway sanc00680
Organism: Streptococcus anginosus C238 (Prokaryotes > Bacteria > Bacilli > Streptococcus)
Genes are placed on KEGG's reference pathway by orthology. The organism may not use every step.
Class: Metabolism > Energy metabolism

[Formaldehyde assimilation, ribulose monophosphate pathway (module M00345, partly present)]
(1) D-Ribulose 5-phosphate + Formaldehyde => D-arabino-Hex-3-ulose 6-phosphate. Reaction R05338. No gene is listed for this step.
(2) D-arabino-Hex-3-ulose 6-phosphate => D-Fructose 6-phosphate. Reaction R05339. No gene is listed for this step.
(3) D-Fructose 6-phosphate => D-Fructose 1,6-bisphosphate. ATP + D-Fructose 6-phosphate <=> ADP + D-Fructose 1,6-bisphosphate (R00756, EC 2.7.1.11). Catalysed by 6-phosphofructokinase 1: pfkA (SANR_0830).
(4) D-Fructose 1,6-bisphosphate <=> D-Glyceraldehyde 3-phosphate. D-Fructose 1,6-bisphosphate <=> Glycerone phosphate + D-Glyceraldehyde 3-phosphate (R01068, EC 4.1.2.13). Catalysed by fructose-bisphosphate aldolase, class II: fba (SANR_0352).

[Further reactions]
  Glycine => L-Serine. 5,10-Methylenetetrahydrofolate + Glycine + H2O <=> Tetrahydrofolate + L-Serine (R00945, EC 2.1.2.1). Catalysed by glycine hydroxymethyltransferase: glyA (SANR_1000).
  2-Phospho-D-glycerate <=> Phosphoenolpyruvate. 2-Phospho-D-glycerate <=> Phosphoenolpyruvate + H2O (R00658, EC 4.2.1.11). Catalysed by enolase 1/2/3: eno (SANR_1074).
  Phosphoenolpyruvate => Oxaloacetate. Orthophosphate + Oxaloacetate <=> H2O + Phosphoenolpyruvate + CO2 (R00345, EC 4.1.1.31). Catalysed by phosphoenolpyruvate carboxylase: ppc (SANR_1422).
  Acetate <=> Acetyl phosphate. ATP + Acetate <=> ADP + Acetyl phosphate (R00315, EC 2.7.2.1). Catalysed by acetate kinase: ackA (SANR_0231).
  Acetyl phosphate <=> Acetyl-CoA. Acetyl-CoA + Orthophosphate <=> CoA + Acetyl phosphate (R00230, EC 2.3.1.8). Catalysed by phosphate acetyltransferase: pta (SANR_0865).
  D-Fructose 1,6-bisphosphate => D-Fructose 6-phosphate. D-Fructose 1,6-bisphosphate + H2O <=> D-Fructose 6-phosphate + Orthophosphate (R00762, EC 3.1.3.11). Catalysed by fructose-1,6-bisphosphatase III: SANR_0754.
  O-Phospho-L-serine => L-Serine. O-Phospho-L-serine + H2O <=> L-Serine + Orthophosphate (R00582, EC 3.1.3.3). Catalysed by phosphoserine phosphatase: serB (SANR_0726).
  L-Serine => 5,10-Methylenetetrahydromethanopterin. L-Serine + 5,6,7,8-Tetrahydromethanopterin <=> 5,10-Methylenetetrahydromethanopterin + Glycine + H2O (R09099, EC 2.1.2.1). Catalysed by glycine hydroxymethyltransferase: glyA.
  2-Phospho-D-glycerate <=> 3-Phospho-D-glycerate (R01518, EC 5.4.2.11). Catalysed by 2,3-bisphosphoglycerate-dependent phosphoglycerate mutase: gpmA (SANR_1513); 2,3-bisphosphoglycerate-dependent phosphoglycerate mutase: SANR_0821.
